One subsystem of Path2Models BMID000000140391, a genome-scale metabolic model of Hippea maritima (strain ATCC 700847 / DSM 10411 / MH2): 18 reactions and 28 genes.
The model assigns no subsystems; reactions are grouped by the KEGG pathway of their KEGG reaction, so a group may be only a fragment of its pathway. Arrows are two-way because the pipeline did not curate directions.

1. D-fructose-1,6-bisphosphate D-glyceraldehyde-3-phosphate-lyase (glycerone-phosphate-forming), EC 4.1.2.13
   D-fructofuranose 1,6-bisphosphate(4-) <=> D-glyceraldehyde 3-phosphate + glycerone phosphate  (intracellular)
   Genes: Hipma_1172 or MetaCyc_GHVE_1212_MONOMER

2. D-glyceraldehyde-3-phosphate:NAD+ oxidoreductase (phosphorylating), EC 1.2.1.12, 1.2.1.13, 1.2.1.59
   H(+) + NADH(2-) + 3-phosphonato-D-glyceroyl phosphate(4-) <=> D-glyceraldehyde 3-phosphate + NAD(+) + phosphate  (intracellular)
   Genes: Hipma_0157 or MetaCyc_GHVE_160_MONOMER

3. D-glyceraldehyde-3-phosphate aldose-ketose-isomerase, EC 5.3.1.1
   glycerone phosphate <=> D-glyceraldehyde 3-phosphate  (intracellular)
   Genes: Hipma_0159 or MetaCyc_GHVE_162_MONOMER

4. Sedoheptulose-7-phosphate:D-glyceraldehyde-3-phosphate glycolaldehyde transferase, EC 2.2.1.1
   sedoheptulose 7-phosphate(2-) + D-glyceraldehyde 3-phosphate <=> D-xylulose 5-phosphate(2-) + D-ribose 5-phosphate  (intracellular)
   Genes: Hipma_0011 or Hipma_0012 or MetaCyc_GHVE_11_MONOMER

5. D-ribose-5-phosphate aldose-ketose-isomerase, EC 5.3.1.20, 5.3.1.6
   D-ribulose 5-phosphate(2-) <=> D-ribose 5-phosphate  (intracellular)
   Genes: Hipma_1307 or MetaCyc_GHVE_1350_MONOMER

6. D-Ribulose-5-phosphate 3-epimerase, EC 5.1.3.1
   D-xylulose 5-phosphate(2-) <=> D-ribulose 5-phosphate(2-)  (intracellular)
   Genes: Hipma_0278 or MetaCyc_GHVE_290_MONOMER

7. D-Fructose 6-phosphate:D-glyceraldehyde-3-phosphate glycolaldehyde transferase, EC 2.2.1.1
   D-xylulose 5-phosphate(2-) + D-erythrose 4-phosphate(2-) <=> D-glyceraldehyde 3-phosphate + beta-D-fructofuranose 6-phosphate(2-)  (intracellular)
   Genes: Hipma_0011 or Hipma_0012 or MetaCyc_GHVE_11_MONOMER

8. D-glyceraldehyde-3-phosphate:NADP+ oxidoreductase (phosphorylating), EC 1.2.1.13, 1.2.1.59
   H(+) + 3-phosphonato-D-glyceroyl phosphate(4-) + NADPH <=> NADP(+) + D-glyceraldehyde 3-phosphate + phosphate  (intracellular)
   Genes: Hipma_0157

9. (S)-Malate:NADP+ oxidoreductase(oxaloacetate-decarboxylating), EC 1.1.1.38, 1.1.1.39, 1.1.1.40, 4.1.1.3
   CO(2) + pyruvate + NADPH <=> NADP(+) + (S)-malate  (intracellular)
   Genes: Hipma_0099 or MetaCyc_GHVE_99_MONOMER

10. (S)-malate:NAD+ oxidoreductase, EC 1.1.1.299, 1.1.1.37, 1.1.1.38
   H(+) + NADH(2-) + oxaloacetate <=> NAD(+) + (S)-malate  (intracellular)
   Genes: Hipma_0134 or MetaCyc_GHVE_135_MONOMER

11. (S)-malate:NAD+ oxidoreductase (decarboxylating), EC 1.1.1.38, 1.1.1.39, 1.1.1.40, 4.1.1.3
   NAD(+) + (S)-malate <=> NADH(2-) + CO(2) + pyruvate  (intracellular)
   Genes: Hipma_0099 or MetaCyc_GHVE_99_MONOMER

12. ATP:oxaloacetate carboxy-lyase (transphosphorylating;phosphoenolpyruvate-forming), EC 4.1.1.49
   CO(2) + ADP + phosphoenolpyruvate <=> ATP + oxaloacetate  (intracellular)

13. L-Aspartate:2-oxoglutarate aminotransferase, EC 2.6.1.1
   oxaloacetate + L-glutamate <=> 2-oxoglutarate + L-aspartate(1-)  (intracellular)
   Genes: Hipma_1025 or Hipma_1397 or Hipma_1527 or MetaCyc_GHVE_1057_MONOMER or MetaCyc_GHVE_1452_MONOMER

14. L-Alanine:2-oxoglutarate aminotransferase, EC 2.6.1.2
   pyruvate + L-glutamate <=> 2-oxoglutarate + L-alanine zwitterion  (intracellular)
   Genes: Hipma_1417 or Hipma_1025 or Hipma_1397 or Hipma_1527

15. (S)-malate:NADP+ oxidoreductase, EC 1.1.1.299, 1.1.1.82
   H(+) + oxaloacetate + NADPH <=> NADP(+) + (S)-malate  (intracellular)
   Genes: Hipma_0134

16. D-Fructose-1,6-bisphosphate 1-phosphohydrolase, EC 3.1.3.11
   H2O + D-fructofuranose 1,6-bisphosphate(4-) <=> beta-D-fructofuranose 6-phosphate(2-) + phosphate  (intracellular)
   Genes: Hipma_0344 or Hipma_0795 or MetaCyc_GHVE_358_MONOMER

17. Sedoheptulose 1,7-bisphosphate D-glyceraldehyde-3-phosphate-lyase, EC 4.1.2.-, 4.1.2.13
   D-erythrose 4-phosphate(2-) + glycerone phosphate <=> sedoheptulose 1,7-bisphosphate(4-)  (intracellular)
   Genes: Hipma_1172

18. ATP:3-phospho-D-glycerate 1-phosphotransferase, EC 2.7.2.3
   3-phosphonato-D-glyceroyl phosphate(4-) + ADP <=> 3-phospho-D-glycerate + ATP  (intracellular)
   Genes: Hipma_0158 or MetaCyc_GHVE_161_MONOMER

Genes: Hipma_1172, MetaCyc_GHVE_1212_MONOMER, Hipma_0157, MetaCyc_GHVE_160_MONOMER, Hipma_0159, MetaCyc_GHVE_162_MONOMER, Hipma_0344, Hipma_0795, MetaCyc_GHVE_358_MONOMER, Hipma_0158, MetaCyc_GHVE_161_MONOMER, Hipma_0134, MetaCyc_GHVE_135_MONOMER, Hipma_0011, Hipma_0012, MetaCyc_GHVE_11_MONOMER, Hipma_1307, MetaCyc_GHVE_1350_MONOMER, Hipma_0278, MetaCyc_GHVE_290_MONOMER, Hipma_1025, Hipma_1397, Hipma_1527, MetaCyc_GHVE_1057_MONOMER, MetaCyc_GHVE_1452_MONOMER, Hipma_0099, MetaCyc_GHVE_99_MONOMER, Hipma_1417

Subsystem: Carbon fixation in photosynthetic organisms